A KEGG organism pathway
Organism: Candidatus Planktophila versatilis (Prokaryotes > Bacteria > Actinomycetota > Planktophila) (part 4 of 5)
Genes are placed on KEGG's reference pathway by orthology. The organism may not use every step.

Further reactions
- Indoleglycerol phosphate <=> Indole. Indoleglycerol phosphate <=> Indole + D-Glyceraldehyde 3-phosphate (R02340, EC 4.2.1.20). Catalysed by tryptophan synthase alpha chain: A1sIA79_02750; tryptophan synthase beta chain: A1sIA79_02745.
- Acetate <=> Acetyl-CoA. ATP + Acetate + CoA <=> AMP + Diphosphate + Acetyl-CoA (R00235, EC 6.2.1.1). Catalysed by acetyl-CoA synthetase: A1sIA79_06240.
- L-Gulonate <=> L-Gulono-1,4-lactone. L-Gulono-1,4-lactone + H2O <=> L-Gulonate (R02933, EC 3.1.1.17). Catalysed by gluconolactonase: A1sIA79_06490.
- 5,10-Methylenetetrahydrofolate <=> 5-Methyltetrahydrofolate. 5-Methyltetrahydrofolate + NAD+ <=> 5,10-Methylenetetrahydrofolate + NADH + H+ (R07168, EC 1.5.1.54). Catalysed by methylenetetrahydrofolate reductase (NADH): A1sIA79_02500.
- 2-Oxo-3-hydroxy-4-phosphobutanoate <=> O-Phospho-4-hydroxy-L-threonine. O-Phospho-4-hydroxy-L-threonine + 2-Oxoglutarate <=> 2-Oxo-3-hydroxy-4-phosphobutanoate + L-Glutamate (R05085, EC 2.6.1.52). Catalysed by phosphoserine aminotransferase: A1sIA79_00415.
- Pyridoxine phosphate <=> Pyridoxal phosphate. Pyridoxine phosphate + Oxygen <=> Hydrogen peroxide + Pyridoxal phosphate (R00278, EC 1.4.3.5). Catalysed by pyridoxamine 5'-phosphate oxidase: A1sIA79_00420.
- D-Galactonate <=> 2-Dehydro-3-deoxy-D-galactonate. D-Galactonate <=> 2-Dehydro-3-deoxy-D-galactonate + H2O (R03033, EC 4.2.1.6). Catalysed by galactonate dehydratase: A1sIA79_05255.
- Thiamin monophosphate <=> Thiamine. Thiamin monophosphate + H2O <=> Thiamine + Orthophosphate (R02135, EC 3.1.3.100). Catalysed by ribosome biogenesis GTPase / thiamine phosphate phosphatase: A1sIA79_00880.
- 2-trans,6-trans-Farnesal <=> Farnesoic acid. 2-trans,6-trans-Farnesal + NAD+ + H2O <=> Farnesoic acid + NADH + H+ (R08146, EC 1.2.1.3). Catalysed by aldehyde dehydrogenase (NAD+): A1sIA79_05095.
- Ammonia <=> L-Glutamine. ATP + L-Glutamate + Ammonia <=> ADP + Orthophosphate + L-Glutamine (R00253, EC 6.3.1.2). Catalysed by glutamine synthetase: A1sIA79_01500, A1sIA79_03835.
- Very-long-chain acyl-CoA <=> Very-long-chain alpha-carboxyacyl-CoA. ATP + Very-long-chain acyl-CoA + HCO3- <=> ADP + Orthophosphate + Very-long-chain alpha-carboxyacyl-CoA (R13256, EC 6.4.1.-). Catalysed by acetyl-CoA/propionyl-CoA/long-chain acyl-CoA carboxylase, biotin carboxylase, biotin carboxyl carrier protein: A1sIA79_05075; propionyl-CoA/long-chain acyl-CoA carboxylase carboxyl transferase subunit: A1sIA79_05060.
- (2R)-3-Sulfolactate <=> 3-Sulfopyruvate. (2R)-3-Sulfolactate + NAD+ <=> 3-Sulfopyruvate + NADH + H+ (R07136, EC 1.1.1.37). Catalysed by malate dehydrogenase: A1sIA79_05170.
- Adenylated molybdopterin <=> Molybdoenzyme molybdenum cofactor. Adenylated molybdopterin + Molybdate <=> Molybdoenzyme molybdenum cofactor + AMP + H2O (R09735, EC 2.10.1.1). Catalysed by molybdopterin molybdotransferase: A1sIA79_00510.
- 3-Aminopropanal <=> beta-Alanine. 3-Aminopropanal + NAD+ + H2O <=> beta-Alanine + NADH + H+ (R00904, EC 1.2.1.3). Catalysed by aldehyde dehydrogenase (NAD+): A1sIA79_05095.
- UDP-N-acetyl-alpha-D-glucosamine <=> UDP-N-acetyl-2-amino-2-deoxy-D-glucuronate. UDP-N-acetyl-alpha-D-glucosamine + 2 NAD+ + H2O <=> UDP-N-acetyl-2-amino-2-deoxy-D-glucuronate + 2 NADH + 2 H+ (R00421, EC 1.1.1.136). Catalysed by UDP-N-acetyl-D-glucosamine dehydrogenase: A1sIA79_00240.
- Decaprenol phosphate + UDP-N-acetyl-D-glucosamine <=> GlcNAc-pyrophosphoryldecaprenol. UDP-N-acetyl-D-glucosamine + Decaprenol phosphate <=> UMP + GlcNAc-pyrophosphoryldecaprenol (R12075, EC 2.7.8.35). Catalysed by UDP-GlcNAc:undecaprenyl-phosphate/decaprenyl-phosphate GlcNAc-1-phosphate transferase: A1sIA79_01165, A1sIA79_06165.
- 1D-myo-Inositol 3-phosphate <=> myo-Inositol. 1D-myo-Inositol 3-phosphate + H2O <=> myo-Inositol + Orthophosphate (R01187, EC 3.1.3.25). Catalysed by myo-inositol-1(or 4)-monophosphatase: A1sIA79_02395.
- L-Arginine <=> Agmatine. L-Arginine <=> Agmatine + CO2 (R00566, EC 4.1.1.19). Catalysed by arginine decarboxylase: A1sIA79_01455.
- N4-Acetylaminobutanal <=> 4-Acetamidobutanoate. N4-Acetylaminobutanal + NAD+ + H2O <=> 4-Acetamidobutanoate + NADH + H+ (R05050, EC 1.2.1.3). Catalysed by aldehyde dehydrogenase (NAD+): A1sIA79_05095.
- Sulfate <=> Adenylyl sulfate. ATP + Sulfate <=> Diphosphate + Adenylyl sulfate (R00529, EC 2.7.7.4). Catalysed by bifunctional enzyme CysN/CysC: A1sIA79_06410; sulfate adenylyltransferase subunit 2: A1sIA79_06405.
- Adenylyl sulfate <=> 3'-Phosphoadenylyl sulfate. ATP + Adenylyl sulfate <=> ADP + 3'-Phosphoadenylyl sulfate (R00509, EC 2.7.1.25). Catalysed by bifunctional enzyme CysN/CysC: A1sIA79_06410.
- 1-Acyl-sn-glycerol 3-phosphate <=> Phosphatidate. Phosphatidate + CoA <=> 1-Acyl-sn-glycerol 3-phosphate + Acyl-CoA (R02241, EC 2.3.1.51). Catalysed by 1-acyl-sn-glycerol-3-phosphate acyltransferase: A1sIA79_03890.
- cis-4-Hydroxy-D-proline <=> 1-Pyrroline-4-hydroxy-2-carboxylate. cis-4-Hydroxy-D-proline + Acceptor <=> 1-Pyrroline-4-hydroxy-2-carboxylate + Reduced acceptor (R11428, EC 1.5.99.-). Catalysed by D-hydroxyproline dehydrogenase subunit alpha: A1sIA79_03635.
- 1-Pyrroline-4-hydroxy-2-carboxylate <=> 2,5-Dioxopentanoate. 1-Pyrroline-4-hydroxy-2-carboxylate + H2O <=> 2,5-Dioxopentanoate + Ammonia (R02280, EC 3.5.4.22). Catalysed by 1-pyrroline-4-hydroxy-2-carboxylate deaminase: A1sIA79_03630.
- 2,5-Dioxopentanoate <=> 2-Oxoglutarate. 2,5-Dioxopentanoate + NADP+ + H2O <=> 2-Oxoglutarate + NADPH + H+ (R00264, EC 1.2.1.3). Catalysed by aldehyde dehydrogenase (NAD+): A1sIA79_05095.
- (S)-1-Pyrroline-5-carboxylate <=> L-Proline. L-Proline + NAD+ <=> (S)-1-Pyrroline-5-carboxylate + NADH + H+ (R01248, EC 1.5.1.2). Catalysed by pyrroline-5-carboxylate reductase: A1sIA79_05960.
- Phosphatidate <=> CDP-diacylglycerol. CTP + Phosphatidate <=> Diphosphate + CDP-diacylglycerol (R01799, EC 2.7.7.41). Catalysed by phosphatidate cytidylyltransferase: A1sIA79_04365.
- L-Arogenate <=> L-Phenylalanine. L-Arogenate <=> L-Phenylalanine + H2O + CO2 (R00691, EC 4.2.1.51). Catalysed by prephenate dehydratase: A1sIA79_06640.
- UDP-glucuronate <=> UDP-D-xylose. UDP-glucuronate <=> UDP-D-xylose + CO2 (R01384, EC 4.1.1.35). Catalysed by UDP-glucuronate decarboxylase: A1sIA79_01660.
- Betaine aldehyde <=> Betaine. Betaine aldehyde + NAD+ + H2O <=> Betaine + NADH + 2 H+ (R02565, EC 1.2.1.8). Catalysed by betaine-aldehyde dehydrogenase: A1sIA79_04350.
- Betaine aldehyde <=> Betaine. Betaine aldehyde + NADP+ + H2O <=> Betaine + NADPH + 2 H+ (R02566, EC 1.2.1.8). Catalysed by betaine-aldehyde dehydrogenase: A1sIA79_04350.
- Hexadecanoic acid <=> Palmitoyl-CoA. ATP + Hexadecanoic acid + CoA <=> AMP + Palmitoyl-CoA + Diphosphate (R01280, EC 6.2.1.3). Catalysed by long-chain-fatty-acid---CoA ligase: A1sIA79_03905.
- Ubiquinone + NADH + H+ => Ubiquinol + NAD+. Ubiquinone + NADH + H+ + 4 H+ <=> Ubiquinol + NAD+ + 4 H+ (R11945, EC 7.1.1.2). Catalysed by NADH-quinone oxidoreductase subunit A: A1sIA79_05850; NADH-quinone oxidoreductase subunit B: A1sIA79_05845; NADH-quinone oxidoreductase subunit C: A1sIA79_05840; NADH-quinone oxidoreductase subunit D: A1sIA79_05835; NADH-quinone oxidoreductase subunit E: A1sIA79_05830; NADH-quinone oxidoreductase subunit F: A1sIA79_05825; NADH-quinone oxidoreductase subunit G: A1sIA79_05820; NADH-quinone oxidoreductase subunit H: A1sIA79_05815; NADH-quinone oxidoreductase subunit I: A1sIA79_05810; NADH-quinone oxidoreductase subunit J: A1sIA79_05805; NADH-quinone oxidoreductase subunit K: A1sIA79_05800; NADH-quinone oxidoreductase subunit L: A1sIA79_05795; NADH-quinone oxidoreductase subunit M: A1sIA79_05790; NADH-quinone oxidoreductase subunit N: A1sIA79_05785.
- D-Ribose 5-phosphate <=> 5-Phospho-alpha-D-ribose 1-diphosphate. ATP + D-Ribose 5-phosphate <=> AMP + 5-Phospho-alpha-D-ribose 1-diphosphate (R01049, EC 2.7.6.1). Catalysed by ribose-phosphate pyrophosphokinase: A1sIA79_00570.
- D-Ribose 5-phosphate + D-Glyceraldehyde 3-phosphate + L-Glutamine <=> Pyridoxal phosphate. D-Ribose 5-phosphate + D-Glyceraldehyde 3-phosphate + L-Glutamine <=> Pyridoxal phosphate + L-Glutamate + 3 H2O + Orthophosphate (R10089, EC 4.3.3.6). Catalysed by pyridoxal 5'-phosphate synthase pdxS subunit: A1sIA79_03530; pyridoxal 5'-phosphate synthase pdxT subunit: A1sIA79_03525.
- 2-Oxoadipate <=> Glutaryl-CoA. 2-Oxoadipate + CoA + NAD+ <=> Glutaryl-CoA + CO2 + NADH + H+ (R01933, EC 1.2.1.-). Catalysed by dihydrolipoyl dehydrogenase: A1sIA79_03780.
- Malonyl-[acyl-carrier protein] + Hexadecanoyl-[acp] <=> 3-Oxostearoyl-[acp]. Hexadecanoyl-[acp] + Malonyl-[acyl-carrier protein] <=> 3-Oxostearoyl-[acp] + Acyl-carrier protein + CO2 (R07762, EC 2.3.1.179). Catalysed by 3-oxoacyl-[acyl-carrier-protein] synthase II: A1sIA79_01735.
- 3-Oxostearoyl-[acp] <=> (3R)-3-Hydroxyoctadecanoyl-[acyl-carrier protein]. 3-Oxostearoyl-[acp] + NADPH + H+ <=> (3R)-3-Hydroxyoctadecanoyl-[acyl-carrier protein] + NADP+ (R07763, EC 1.1.1.100). Catalysed by 3-oxoacyl-[acyl-carrier protein] reductase: A1sIA79_00930, A1sIA79_02970, A1sIA79_04700, A1sIA79_05305.
- CoA <=> Acyl-carrier protein. CoA + Apo-[acyl-carrier protein] <=> Adenosine 3',5'-bisphosphate + Acyl-carrier protein (R01625, EC 2.7.8.7). Catalysed by holo-[acyl-carrier protein] synthase: A1sIA79_05420.
- Hexadecanoyl-[acp] <=> Hexadecenoyl-[acyl-carrier protein]. Hexadecanoyl-[acp] + 2 Reduced ferredoxin + Oxygen + 2 H+ <=> Hexadecenoyl-[acyl-carrier protein] + 2 Oxidized ferredoxin + 2 H2O (R08161, EC 1.14.19.2). Catalysed by acyl-[acyl-carrier protein] desaturase: A1sIA79_04035.
- 3-Oxopropanoate <=> beta-Alanine. beta-Alanine + 2-Oxoglutarate <=> 3-Oxopropanoate + L-Glutamate (R00908, EC 2.6.1.19). Catalysed by 4-aminobutyrate aminotransferase / (S)-3-amino-2-methylpropionate transaminase / 5-aminovalerate transaminase: A1sIA79_01460.
- Propanoyl-CoA <=> 2-Methylacetoacetyl-CoA. Propanoyl-CoA + Acetyl-CoA <=> CoA + 2-Methylacetoacetyl-CoA (R00927, EC 2.3.1.16). Catalysed by acetyl-CoA acyltransferase: A1sIA79_03955.
- L-Glutamate <=> L-Glutamine. L-Glutamine + H2O <=> L-Glutamate + Ammonia (R00256, EC 3.5.1.2, 6.3.5.5). Catalysed by carbamoyl-phosphate synthase large subunit: A1sIA79_03380; carbamoyl-phosphate synthase small subunit: A1sIA79_03385; phosphoribosylformylglycinamidine synthase subunit PurQ / glutaminase: A1sIA79_06205.
- L-Glutamate <=> D-Glutamate (R00260, EC 5.1.1.3). Catalysed by glutamate racemase: A1sIA79_01050.
- 2-Oxoglutarate <=> L-Glutamate. 2 L-Glutamate + NADP+ <=> L-Glutamine + 2-Oxoglutarate + NADPH + H+ (R00114, EC 1.4.1.13). Catalysed by glutamate synthase (NADPH) large chain: A1sIA79_02775; glutamate synthase (NADPH) small chain: gltD.
- (4R)-4-Hydroxy-2-oxoglutarate <=> L-erythro-4-Hydroxyglutamate. L-erythro-4-Hydroxyglutamate + 2-Oxoglutarate <=> (4R)-4-Hydroxy-2-oxoglutarate + L-Glutamate (R05052, EC 2.6.1.1). Catalysed by aspartate aminotransferase: A1sIA79_05680.
- Glycine <=> L-Threonine. L-Threonine <=> Glycine + Acetaldehyde (R00751, EC 4.1.2.48). Catalysed by threonine aldolase: A1sIA79_02455.
- Pyruvate <=> (S)-Lactate. (S)-Lactate + 2 Ferricytochrome c <=> Pyruvate + 2 Ferrocytochrome c + 2 H+ (R00196, EC 1.1.2.3). Catalysed by L-lactate dehydrogenase (cytochrome): A1sIA79_06670.
- Acetate <=> Acetyl adenylate. ATP + Acetate <=> Diphosphate + Acetyl adenylate (R00316, EC 6.2.1.1). Catalysed by acetyl-CoA synthetase: A1sIA79_06240.
- Acetyl adenylate <=> Acetyl-CoA. Acetyl adenylate + CoA <=> AMP + Acetyl-CoA (R00236, EC 6.2.1.1). Catalysed by acetyl-CoA synthetase: A1sIA79_06240.
- Acetaldehyde <=> Acetate. Acetaldehyde + NAD+ + H2O <=> Acetate + NADH + H+ (R00710, EC 1.2.1.3). Catalysed by aldehyde dehydrogenase (NAD+): A1sIA79_05095.
- Pyruvate <=> (R)-Lactate. (R)-Lactate + 2 Ferricytochrome c <=> Pyruvate + 2 Ferrocytochrome c + 2 H+ (R00197, EC 1.1.2.4). Catalysed by D-lactate dehydrogenase (cytochrome): A1sIA79_01910.
- Pyruvate <=> Acetyl-CoA. Pyruvate + CoA + NAD+ <=> Acetyl-CoA + CO2 + NADH + H+ (R00209, EC 1.2.1.104). Catalysed by pyruvate dehydrogenase E1 component: A1sIA79_01280; dihydrolipoyl dehydrogenase: A1sIA79_03780; pyruvate dehydrogenase E2 component (dihydrolipoyllysine-residue acetyltransferase): A1sIA79_03785.
- L-Cysteate <=> 3-Sulfopyruvate. L-Cysteate + 2-Oxoglutarate <=> 3-Sulfopyruvate + L-Glutamate (R02433, EC 2.6.1.1). Catalysed by aspartate aminotransferase: A1sIA79_05680.
- D-Alanine <=> D-Alanyl-D-alanine. ATP + 2 D-Alanine <=> ADP + Orthophosphate + D-Alanyl-D-alanine (R01150, EC 6.3.2.4). Catalysed by D-alanine-D-alanine ligase: A1sIA79_04135.
- Pyruvate <=> Mercaptopyruvate. Mercaptopyruvate + Thioredoxin <=> Hydrogen sulfide + Pyruvate + Thioredoxin disulfide (R03105, EC 2.8.1.2). Catalysed by thiosulfate/3-mercaptopyruvate sulfurtransferase: A1sIA79_00435.
- 3-Sulfinylpyruvate <=> 3-Sulfino-L-alanine. 3-Sulfino-L-alanine + 2-Oxoglutarate <=> 3-Sulfinylpyruvate + L-Glutamate (R02619, EC 2.6.1.1). Catalysed by aspartate aminotransferase: A1sIA79_05680.
- L-Cysteine + [Enzyme]-cysteine <=> [Enzyme]-S-sulfanylcysteine. [Enzyme]-cysteine + L-Cysteine <=> [Enzyme]-S-sulfanylcysteine + L-Alanine (R07460, EC 2.8.1.7). Catalysed by cysteine desulfurase: A1sIA79_01780, A1sIA79_03720.
- Mercaptopyruvate <=> L-Cysteine. L-Cysteine + 2-Oxoglutarate <=> Mercaptopyruvate + Glutamate (R00896, EC 2.6.1.1). Catalysed by aspartate aminotransferase: A1sIA79_05680.
- Phosphoenolpyruvate <=> Pyruvate. Nucleoside triphosphate + Pyruvate <=> NDP + Phosphoenolpyruvate (R02320, EC 2.7.1.40). Catalysed by pyruvate kinase: A1sIA79_02785.
- Oxaloacetate <=> L-Aspartate. L-Aspartate + H2O + Oxygen <=> Oxaloacetate + Ammonia + Hydrogen peroxide (R00357, EC 1.4.3.16). Catalysed by L-aspartate oxidase: A1sIA79_06005.
- 2-Oxoglutarate <=> Succinyl-CoA. 2-Oxoglutarate + CoA + NAD+ <=> Succinyl-CoA + CO2 + NADH + H+ (R08549, EC 1.2.1.105). Catalysed by dihydrolipoyl dehydrogenase: A1sIA79_03780; multifunctional 2-oxoglutarate metabolism enzyme: kgd.
- D-Glutamate <=> D-Glutamine. D-Glutamine + H2O <=> D-Glutamate + Ammonia (R01579, EC 3.5.1.2). Catalysed by phosphoribosylformylglycinamidine synthase subunit PurQ / glutaminase: A1sIA79_06205.
- (S)-Methylmalonate semialdehyde <=> Methylmalonate. (S)-Methylmalonate semialdehyde + NAD+ + H2O <=> Methylmalonate + NADH + H+ (R03869, EC 1.2.1.3). Catalysed by aldehyde dehydrogenase (NAD+): A1sIA79_05095.
- (S)-Methylmalonate semialdehyde <=> L-3-Aminoisobutanoate. L-3-Aminoisobutanoate + 2-Oxoglutarate <=> (S)-Methylmalonate semialdehyde + L-Glutamate (R04188, EC 2.6.1.22). Catalysed by 4-aminobutyrate aminotransferase / (S)-3-amino-2-methylpropionate transaminase / 5-aminovalerate transaminase: A1sIA79_01460.
- L-Phenylalanine <=> 2-Phenylacetamide. L-Phenylalanine + Oxygen <=> 2-Phenylacetamide + CO2 (R00698, EC 1.11.1.21). Catalysed by catalase-peroxidase: A1sIA79_00805.
- 4-Coumaryl alcohol <=> p-Hydroxyphenyl lignin (R04007, EC 1.11.1.21). Catalysed by catalase-peroxidase: A1sIA79_00805.
- Coniferyl alcohol <=> Guaiacyl lignin (R02596, EC 1.11.1.21). Catalysed by catalase-peroxidase: A1sIA79_00805.
- Sinapyl alcohol <=> Syringyl lignin (R03919, EC 1.11.1.21). Catalysed by catalase-peroxidase: A1sIA79_00805.
- Itaconate <=> Itaconyl-CoA. ATP + Itaconate + CoA <=> ADP + Orthophosphate + Itaconyl-CoA (R02404, EC 6.2.1.5). Catalysed by succinyl-CoA synthetase alpha subunit: A1sIA79_05200; succinyl-CoA synthetase beta subunit: A1sIA79_05205.
- D-Fructose 6-phosphate <=> D-Fructose 1,6-bisphosphate. Diphosphate + D-Fructose 6-phosphate <=> Orthophosphate + D-Fructose 1,6-bisphosphate (R00764, EC 2.7.1.90). Catalysed by ATP-dependent phosphofructokinase / diphosphate-dependent phosphofructokinase: A1sIA79_02440.
- GTP <=> Guanosine 3'-diphosphate 5'-triphosphate. ATP + GTP <=> AMP + Guanosine 3'-diphosphate 5'-triphosphate (R00429, EC 2.7.6.5). Catalysed by GTP diphosphokinase / guanosine-3',5'-bis(diphosphate) 3'-diphosphatase: A1sIA79_03490.
- Guanosine 3'-diphosphate 5'-triphosphate <=> Guanosine 3',5'-bis(diphosphate). Guanosine 3'-diphosphate 5'-triphosphate + H2O <=> Guanosine 3',5'-bis(diphosphate) + Orthophosphate (R03409, EC 3.6.1.11, 3.6.1.40). Catalysed by exopolyphosphatase / guanosine-5'-triphosphate,3'-diphosphate pyrophosphatase: A1sIA79_00620, A1sIA79_01620.
- Guanosine 3',5'-bis(diphosphate) <=> GDP. Guanosine 3',5'-bis(diphosphate) + H2O <=> GDP + Diphosphate (R00336, EC 3.1.7.2). Catalysed by GTP diphosphokinase / guanosine-3',5'-bis(diphosphate) 3'-diphosphatase: A1sIA79_03490.
- GDP <=> GTP. GTP + Pyruvate <=> GDP + Phosphoenolpyruvate (R00430, EC 2.7.1.40). Catalysed by pyruvate kinase: A1sIA79_02785.
- Guanine <=> GMP. GMP + Diphosphate <=> Guanine + 5-Phospho-alpha-D-ribose 1-diphosphate (R01229, EC 2.4.2.8). Catalysed by hypoxanthine phosphoribosyltransferase: A1sIA79_06040.
- Xanthine <=> Xanthosine 5'-phosphate. Xanthosine 5'-phosphate + Diphosphate <=> Xanthine + 5-Phospho-alpha-D-ribose 1-diphosphate (R02142, EC 2.4.2.8). Catalysed by hypoxanthine phosphoribosyltransferase: A1sIA79_06040.
- Xanthosine 5'-phosphate <=> Xanthosine. Xanthosine 5'-phosphate + H2O <=> Xanthosine + Orthophosphate (R02719, EC 3.1.3.5). Catalysed by 5'-nucleotidase / UDP-sugar diphosphatase: A1sIA79_01955.
- Xanthosine <=> Xanthine. Xanthosine + Orthophosphate <=> Xanthine + alpha-D-Ribose 1-phosphate (R02297, EC 2.4.2.1). Catalysed by purine-nucleoside phosphorylase: A1sIA79_05080.
- dGTP <=> dGMP. dGTP + H2O <=> dGMP + Diphosphate (R01855, EC 3.6.1.-). Catalysed by XTP/dITP diphosphohydrolase: A1sIA79_01060.
- dGTP <=> Deoxyguanosine. dGTP + H2O <=> Deoxyguanosine + Triphosphate (R01856, EC 3.1.5.1). Catalysed by dGTPase: A1sIA79_01555.
- Deoxyguanosine <=> dGMP. dGMP + H2O <=> Deoxyguanosine + Orthophosphate (R01968, EC 3.1.3.5). Catalysed by 5'-nucleotidase / UDP-sugar diphosphatase: A1sIA79_01955.
- Deoxyguanosine <=> Guanine. Deoxyguanosine + Orthophosphate <=> Guanine + 2-Deoxy-D-ribose 1-phosphate (R01969, EC 2.4.2.1). Catalysed by purine-nucleoside phosphorylase: A1sIA79_05080.
- Tetrahydrofolate <=> 10-Formyltetrahydrofolate. 10-Formyltetrahydrofolate + H2O <=> Formate + Tetrahydrofolate (R00944, EC 3.5.1.10). Catalysed by formyltetrahydrofolate deformylase: A1sIA79_00475.
- Folinic acid <=> 5,10-Methenyltetrahydrofolate. ATP + Folinic acid + H+ <=> ADP + Orthophosphate + 5,10-Methenyltetrahydrofolate (R02301, EC 6.3.3.2). Catalysed by 5-formyltetrahydrofolate cyclo-ligase: A1sIA79_00505.
- Tetrahydrofolate <=> 10-Formyltetrahydrofolate. L-Methionyl-tRNA + 10-Formyltetrahydrofolate <=> Tetrahydrofolate + N-Formylmethionyl-tRNA (R03940, EC 2.1.2.9). Catalysed by methionyl-tRNA formyltransferase: A1sIA79_03330.
- Tetrahydrofolate <=> 5,10-Methenyltetrahydrofolate. 5'-Phosphoribosylglycinamide + 5,10-Methenyltetrahydrofolate + H2O <=> 5'-Phosphoribosyl-N-formylglycinamide + Tetrahydrofolate (R04326, EC 2.1.2.2). Catalysed by phosphoribosylglycinamide formyltransferase 1: A1sIA79_05190.
- L-Methionine <=> Methanethiol. O-Acetyl-L-homoserine + Methanethiol <=> L-Methionine + Acetate (R00651, EC 2.5.1.49). Catalysed by O-acetylhomoserine (thiol)-lyase: A1sIA79_01095.
- Thiosulfate <=> Sulfite. Thiosulfate + Cyanide ion <=> Sulfite + Thiocyanate (R01931, EC 2.8.1.1). Catalysed by thiosulfate/3-mercaptopyruvate sulfurtransferase: A1sIA79_00435.
- Adenylyl sulfate <=> P1,P4-Bis(5'-adenosyl)tetraphosphate. Adenylyl sulfate + ATP <=> Sulfate + P1,P4-Bis(5'-adenosyl)tetraphosphate (R01618, EC 2.7.7.53). Catalysed by ATP adenylyltransferase: A1sIA79_03565.
- AMP <=> Adenosine. ATP + Adenosine <=> ADP + AMP (R00185, EC 2.7.1.20). Catalysed by adenosine kinase: A1sIA79_03725.
- Adenosine <=> Adenine. Adenosine + Orthophosphate <=> Adenine + alpha-D-Ribose 1-phosphate (R01561, EC 2.4.2.1). Catalysed by purine-nucleoside phosphorylase: A1sIA79_05080; purine-nucleoside/S-methyl-5'-thioadenosine phosphorylase / adenosine deaminase: A1sIA79_02655.
- AMP <=> Adenine. AMP + Diphosphate <=> Adenine + 5-Phospho-alpha-D-ribose 1-diphosphate (R00190, EC 2.4.2.7). Catalysed by adenine phosphoribosyltransferase: A1sIA79_03270.
- P1,P4-Bis(5'-adenosyl)tetraphosphate <=> ADP. ADP + ATP <=> Orthophosphate + P1,P4-Bis(5'-adenosyl)tetraphosphate (R00126, EC 2.7.7.53). Catalysed by ATP adenylyltransferase: A1sIA79_03565.
- dATP <=> dADP. dATP + Pyruvate <=> dADP + Phosphoenolpyruvate (R01138, EC 2.7.1.40). Catalysed by pyruvate kinase: A1sIA79_02785.
- dADP <=> dAMP. ATP + dAMP <=> ADP + dADP (R01547, EC 2.7.4.3). Catalysed by adenylate kinase: A1sIA79_05490.
- dAMP <=> Deoxyadenosine. dAMP + H2O <=> Deoxyadenosine + Orthophosphate (R02088, EC 3.1.3.5). Catalysed by 5'-nucleotidase / UDP-sugar diphosphatase: A1sIA79_01955.
- Deoxyadenosine <=> Deoxyinosine. Deoxyadenosine + H2O <=> Deoxyinosine + Ammonia (R02556, EC 3.5.4.4). Catalysed by adenosine deaminase: A1sIA79_05105.
- Deoxyadenosine <=> Adenine. Deoxyadenosine + Orthophosphate <=> Adenine + 2-Deoxy-D-ribose 1-phosphate (R02557, EC 2.4.2.1). Catalysed by purine-nucleoside phosphorylase: A1sIA79_05080.
- Cob(I)yrinate a,c diamide <=> Adenosyl cobyrinate a,c diamide. Cob(I)yrinate a,c diamide + ATP <=> Adenosyl cobyrinate a,c diamide + Triphosphate (R05220, EC 2.5.1.17). Catalysed by cob(I)alamin adenosyltransferase: A1sIA79_01225.
- 1-(5'-Phosphoribosyl)-5-amino-4-imidazolecarboxamide <=> 5-Amino-4-imidazolecarboxyamide. 1-(5'-Phosphoribosyl)-5-amino-4-imidazolecarboxamide + Diphosphate <=> 5-Amino-4-imidazolecarboxyamide + 5-Phospho-alpha-D-ribose 1-diphosphate (R04378, EC 2.4.2.7). Catalysed by adenine phosphoribosyltransferase: A1sIA79_03270.
- Hypoxanthine <=> Deoxyinosine. Deoxyinosine + Orthophosphate <=> Hypoxanthine + 2-Deoxy-D-ribose 1-phosphate (R02748, EC 2.4.2.1). Catalysed by purine-nucleoside phosphorylase: A1sIA79_05080.
- IMP <=> Hypoxanthine. IMP + Diphosphate <=> Hypoxanthine + 5-Phospho-alpha-D-ribose 1-diphosphate (R01132, EC 2.4.2.8). Catalysed by hypoxanthine phosphoribosyltransferase: A1sIA79_06040.
- IMP <=> GMP. IMP + Ammonia + NADP+ <=> GMP + NADPH + H+ (R01134, EC 1.7.1.7). Catalysed by GMP reductase: A1sIA79_06440.
- Dimethylallyl diphosphate <=> tRNA containing 6-isopentenyladenosine. Dimethylallyl diphosphate + tRNA adenine <=> Diphosphate + tRNA containing 6-isopentenyladenosine (R01122, EC 2.5.1.75). Catalysed by tRNA dimethylallyltransferase: A1sIA79_04025.
- D-Fructose <=> D-Fructose 6-phosphate. ATP + D-Fructose <=> ADP + D-Fructose 6-phosphate (R00760, EC 2.7.1.4). Catalysed by fructokinase: A1sIA79_00260.
- D-Fructose 1-phosphate <=> Glycerone phosphate. D-Fructose 1-phosphate <=> Glycerone phosphate + D-Glyceraldehyde (R02568, EC 4.1.2.13). Catalysed by fructose-bisphosphate aldolase, class II: A1sIA79_06235.
- alpha-D-Glucose <=> beta-D-Glucose (R01602, EC 5.1.3.3). Catalysed by aldose 1-epimerase: A1sIA79_00265.
- beta-D-Glucose <=> beta-D-Glucose 6-phosphate. ATP + beta-D-Glucose <=> ADP + beta-D-Glucose 6-phosphate (R01600, EC 2.7.1.2). Catalysed by glucokinase: A1sIA79_03895.
- CTP <=> CMP. CTP + H2O <=> CMP + Diphosphate (R00515, EC 3.6.1.-). Catalysed by nucleoside triphosphate pyrophosphatase: A1sIA79_05070.
- CMP <=> Cytidine. CMP + H2O <=> Cytidine + Orthophosphate (R00511, EC 3.1.3.5). Catalysed by 5'-nucleotidase / UDP-sugar diphosphatase: A1sIA79_01955.
- Cytidine <=> Uridine. Cytidine + H2O <=> Uridine + Ammonia (R01878, EC 3.5.4.5). Catalysed by cytidine deaminase: A1sIA79_05115.
- dCTP <=> dUTP. dCTP + H2O <=> dUTP + Ammonia (R02325, EC 3.5.4.13). Catalysed by dCTP deaminase: A1sIA79_06720.
- dUDP <=> dUMP. ATP + dUMP <=> ADP + dUDP (R02098, EC 2.7.4.9). Catalysed by dTMP kinase: A1sIA79_00115.
- L-Serine <=> 5,10-Methylenetetrahydromethanopterin. L-Serine + 5,6,7,8-Tetrahydromethanopterin <=> 5,10-Methylenetetrahydromethanopterin + Glycine + H2O (R09099, EC 2.1.2.1). Catalysed by glycine hydroxymethyltransferase: A1sIA79_01160, A1sIA79_04685.
- Heme <=> Heme O. Heme + H2O + trans,trans-Farnesyl diphosphate <=> Heme O + Diphosphate (R07411, EC 2.5.1.141). Catalysed by heme o synthase: A1sIA79_06070.
- Heme O <=> Heme A. Heme O + H2O + 2 Acceptor <=> Heme A + 2 Reduced acceptor (R07412, EC 1.17.99.9). Catalysed by heme a synthase: A1sIA79_02910.
- Hydroxyproline <=> L-1-Pyrroline-3-hydroxy-5-carboxylate. Hydroxyproline + NAD+ <=> L-1-Pyrroline-3-hydroxy-5-carboxylate + NADH + H+ (R03291, EC 1.5.1.2). Catalysed by pyrroline-5-carboxylate reductase: A1sIA79_05960.
- Hydroxyproline <=> L-1-Pyrroline-3-hydroxy-5-carboxylate. Hydroxyproline + NADP+ <=> L-1-Pyrroline-3-hydroxy-5-carboxylate + NADPH + H+ (R03293, EC 1.5.1.2). Catalysed by pyrroline-5-carboxylate reductase: A1sIA79_05960.
- L-Proline <=> D-Proline (R01255, EC 5.1.1.4). Catalysed by proline racemase: A1sIA79_03625.
- UMP <=> UTP. UTP + H2O <=> UMP + Diphosphate (R00662, EC 3.6.1.-). Catalysed by nucleoside triphosphate pyrophosphatase: A1sIA79_05070.
- UMP <=> Uridine. UMP + H2O <=> Uridine + Orthophosphate (R00963, EC 3.1.3.5). Catalysed by 5'-nucleotidase / UDP-sugar diphosphatase: A1sIA79_01955.
- UMP <=> Uracil. UMP + Diphosphate <=> Uracil + 5-Phospho-alpha-D-ribose 1-diphosphate (R00966, EC 2.4.2.9). Catalysed by uracil phosphoribosyltransferase: A1sIA79_06350; pyrimidine operon attenuation protein / uracil phosphoribosyltransferase: A1sIA79_03400.
- Thiamin diphosphate <=> Thiamin monophosphate. Thiamin diphosphate + H2O <=> Thiamin monophosphate + Orthophosphate (R00615, EC 3.6.1.-). Catalysed by ribosome biogenesis GTPase / thiamine phosphate phosphatase: A1sIA79_00880.
- Thiamin diphosphate <=> Thiamin triphosphate. Thiamin diphosphate + ADP <=> Thiamin triphosphate + AMP (R11319, EC 2.7.4.3). Catalysed by adenylate kinase: A1sIA79_05490.
- Inositol 1-phosphate <=> myo-Inositol. Inositol 1-phosphate + H2O <=> myo-Inositol + Orthophosphate (R01185, EC 3.1.3.25). Catalysed by myo-inositol-1(or 4)-monophosphatase: A1sIA79_02395.
- 1-Phosphatidyl-D-myo-inositol <=> Phosphatidyl-myo-inositol monomannoside. GDP-D-mannose + 1-Phosphatidyl-D-myo-inositol <=> GDP + Phosphatidyl-myo-inositol monomannoside (R12038, EC 2.4.1.345). Catalysed by phosphatidyl-myo-inositol alpha-mannosyltransferase: A1sIA79_03545.
- Triacylated phosphatidyl-myo-inositol monomannoside <=> Triacylated phosphatidyl-myo-inositol dimannoside. GDP-D-mannose + Triacylated phosphatidyl-myo-inositol monomannoside <=> GDP + Triacylated phosphatidyl-myo-inositol dimannoside (R12041, EC 2.4.1.346). Catalysed by phosphatidyl-myo-inositol dimannoside synthase: A1sIA79_03920.
- Triacylated phosphatidyl-myo-inositol dimannoside <=> Triacylated phosphatidyl-myo-inositol trimannoside. GDP-D-mannose + Triacylated phosphatidyl-myo-inositol dimannoside <=> GDP + Triacylated phosphatidyl-myo-inositol trimannoside (R11994, EC 2.4.1.-). Catalysed by alpha-1,6-mannosyltransferase: A1sIA79_01760.
- Phosphatidyl-myo-inositol monomannoside <=> Phosphatidyl-myo-inositol dimannoside. GDP-D-mannose + Phosphatidyl-myo-inositol monomannoside <=> GDP + Phosphatidyl-myo-inositol dimannoside (R12040, EC 2.4.1.346). Catalysed by phosphatidyl-myo-inositol dimannoside synthase: A1sIA79_03920.
- 2-Polyprenyl-6-methoxy-1,4-benzoquinone <=> 2-Polyprenyl-3-methyl-6-methoxy-1,4-benzoquinone. 2-Polyprenyl-6-methoxy-1,4-benzoquinone + S-Adenosyl-L-methionine <=> 2-Polyprenyl-3-methyl-6-methoxy-1,4-benzoquinone + S-Adenosyl-L-homocysteine (R08774). Catalysed by demethylmenaquinone methyltransferase / 2-methoxy-6-polyprenyl-1,4-benzoquinol methylase: A1sIA79_05855.

Name of this pathway: Metabolic pathways - Candidatus Planktophila versatilis
KEGG pathway pvs01100
